Homologous recombination - Leptospira borgpetersenii JB197
KEGG pathway lbj03440
Organism: Leptospira borgpetersenii JB197 (Prokaryotes > Bacteria > Spirochaetota > Leptospira)
Projected from a reference pathway through KEGG orthologs, so not all of it need apply to this organism.
Class: Genetic Information Processing > Replication and repair

Homologous recombination (HR) is essential for the accurate repair of DNA double-strand breaks (DSBs), potentially lethal lesions. HR takes place in the late S-G2 phase of the cell cycle and involves the generation of a single-stranded region of DNA, followed by strand invasion, formation of a Holliday junction, DNA synthesis using the intact strand as a template, branch migration and resolution. It is investigated that RecA/Rad51 family proteins play a central role. The breast cancer susceptibility protein Brca2 and the RecQ helicase BLM (Bloom syndrome mutated) are tumor suppressors that maintain genome integrity, at least in part, through HR.

## Genes
- recJ (LBJ_1989): Single-stranded DNA-specific exonuclease [K07462; EC 3.1.-.-]
- ssb (LBJ_1194): Single-stranded DNA-binding protein [K03111]
- recF (LBJ_0006): Recombinational DNA repair ATPase [K03629]
- recO (LBJ_1202): Recombinational DNA repair protein [K03584]
- recR (LBJ_3003): Recombinational DNA repair protein [K06187]
- recA (LBJ_1344): RecA recombinase [K03553]
- polA (LBJ_2564): DNA-directed DNA polymerase [K02335; EC 2.7.7.7]
- ruvA (LBJ_1987): Holliday junction specific DNA binding protein [K03550]
- ruvB (LBJ_0761): Holliday junction DNA helicase [K03551; EC 5.6.2.4]
- ruvC (LBJ_0544): Crossover junction endoribonuclease [K01159; EC 3.1.21.10]
- LBJ_0400: ATP-dependent DNA helicase, recG-related [K03655; EC 5.6.2.4]
- recB (LBJ_0684): Exodeoxyribonuclease V, beta chain [K03582; EC 3.1.11.5]
- recC (LBJ_0685): Exodeoxyribonuclease V, gamma subunit [K03583; EC 3.1.11.5]
- recD (LBJ_0683): Exodeoxyribonuclease V, alpha subunit [K03581; EC 3.1.11.5]
- dnaE (LBJ_2783): DNA-directed DNA polymerase, alpha subunit [K02337; EC 2.7.7.7]
- dnaN (LBJ_0005): DNA-directed DNA polymerase, beta subunit [K02338; EC 2.7.7.7]
- dnaX-1 (LBJ_0003): DNA polymerase III gamma and tau subunits [K02343; EC 2.7.7.7]
- dnaX-2 (LBJ_3001): DNA polymerase III, gamma and tau subunits [K02343; EC 2.7.7.7]
- holA (LBJ_0015): DNA-directed DNA polymerase, delta subunit [K02340; EC 2.7.7.7]
- priA (LBJ_1440): Primosomal protein N' [K04066; EC 5.6.2.4]
